Biosynthesis of amino acids - Oxynema aestuarii
KEGG pathway oxy01230
Organism: Oxynema aestuarii (Prokaryotes > Bacteria > Cyanobacteriota > Oxynema)
Projected from a reference pathway through KEGG orthologs, so not all of it need apply to this organism.
Class: Pathway map

## Lysine biosynthesis, DAP aminotransferase pathway, aspartate => lysine (module M00527, complete in this genome)
(1) L-Aspartate => 4-Phospho-L-aspartate. ATP + L-Aspartate <=> ADP + 4-Phospho-L-aspartate (R00480, EC 2.7.2.4). Catalysed by aspartate kinase: HCG48_09900.
(2) 4-Phospho-L-aspartate => L-Aspartate 4-semialdehyde. L-Aspartate 4-semialdehyde + Orthophosphate + NADP+ <=> 4-Phospho-L-aspartate + NADPH + H+ (R02291, EC 1.2.1.11). Catalysed by aspartate-semialdehyde dehydrogenase: HCG48_16795.
(3) L-Aspartate 4-semialdehyde => (2S,4S)-4-Hydroxy-2,3,4,5-tetrahydrodipicolinate. L-Aspartate 4-semialdehyde + Pyruvate <=> (2S,4S)-4-Hydroxy-2,3,4,5-tetrahydrodipicolinate + H2O (R10147, EC 4.3.3.7). Catalysed by 4-hydroxy-tetrahydrodipicolinate synthase: dapA (HCG48_16805).
(4) (2S,4S)-4-Hydroxy-2,3,4,5-tetrahydrodipicolinate => 2,3,4,5-Tetrahydrodipicolinate. 2,3,4,5-Tetrahydrodipicolinate + NAD+ + H2O <=> (2S,4S)-4-Hydroxy-2,3,4,5-tetrahydrodipicolinate + NADH + H+ (R04198, EC 1.17.1.8). Catalysed by 4-hydroxy-tetrahydrodipicolinate reductase: HCG48_11450. Alternatively: 2,3,4,5-Tetrahydrodipicolinate + NADP+ + H2O <=> (2S,4S)-4-Hydroxy-2,3,4,5-tetrahydrodipicolinate + NADPH + H+ (R04199, EC 1.17.1.8). Catalysed by 4-hydroxy-tetrahydrodipicolinate reductase: HCG48_11450.
(5) 2,3,4,5-Tetrahydrodipicolinate => LL-2,6-Diaminoheptanedioate. LL-2,6-Diaminoheptanedioate + 2-Oxoglutarate <=> 2,3,4,5-Tetrahydrodipicolinate + L-Glutamate + H2O (R07613, EC 2.6.1.83). Catalysed by LL-diaminopimelate aminotransferase: HCG48_00900, HCG48_14795, HCG48_19855.
(6) LL-2,6-Diaminoheptanedioate <=> meso-2,6-Diaminoheptanedioate (R02735, EC 5.1.1.7). Catalysed by diaminopimelate epimerase: HCG48_05365.
(7) meso-2,6-Diaminoheptanedioate => L-Lysine. meso-2,6-Diaminoheptanedioate <=> L-Lysine + CO2 (R00451, EC 4.1.1.20). Catalysed by diaminopimelate decarboxylase: lysA (HCG48_07300).

## Glycolysis, core module involving three-carbon compounds (module M00002, complete in this genome)
(1) Glycerone phosphate <=> D-Glyceraldehyde 3-phosphate. D-Glyceraldehyde 3-phosphate <=> Glycerone phosphate (R01015, EC 5.3.1.1). Catalysed by triosephosphate isomerase (TIM): HCG48_14055.
(2) D-Glyceraldehyde 3-phosphate <=> 3-Phospho-D-glyceroyl phosphate. D-Glyceraldehyde 3-phosphate + Orthophosphate + NAD+ <=> 3-Phospho-D-glyceroyl phosphate + NADH + H+ (R01061, EC 1.2.1.12, 1.2.1.59). Catalysed by glyceraldehyde 3-phosphate dehydrogenase (phosphorylating): gap (HCG48_12705); glyceraldehyde-3-phosphate dehydrogenase (NAD(P)+) (phosphorylating): HCG48_22255. Alternatively: D-Glyceraldehyde 3-phosphate + Orthophosphate + NADP+ <=> 3-Phospho-D-glyceroyl phosphate + NADPH + H+ (R01063, EC 1.2.1.59). Catalysed by glyceraldehyde-3-phosphate dehydrogenase (NAD(P)+) (phosphorylating): HCG48_22255.
(3) 3-Phospho-D-glyceroyl phosphate <=> 3-Phospho-D-glycerate. ATP + 3-Phospho-D-glycerate <=> ADP + 3-Phospho-D-glyceroyl phosphate (R01512, EC 2.7.2.3). Catalysed by phosphoglycerate kinase: HCG48_01685.
(4) 3-Phospho-D-glycerate <=> 2-Phospho-D-glycerate. 2-Phospho-D-glycerate <=> 3-Phospho-D-glycerate (R01518, EC 5.4.2.11, 5.4.2.12). Catalysed by 2,3-bisphosphoglycerate-dependent phosphoglycerate mutase: HCG48_09260; 2,3-bisphosphoglycerate-independent phosphoglycerate mutase: HCG48_23655.
(5) 2-Phospho-D-glycerate <=> Phosphoenolpyruvate. 2-Phospho-D-glycerate <=> Phosphoenolpyruvate + H2O (R00658, EC 4.2.1.11). Catalysed by enolase 1/2/3: eno (HCG48_22095).
(6) Phosphoenolpyruvate => Pyruvate. ATP + Pyruvate <=> ADP + Phosphoenolpyruvate (R00200, EC 2.7.1.40). Catalysed by pyruvate kinase: pyk (HCG48_01505), pyk (HCG48_05640).

## Tryptophan biosynthesis, chorismate => tryptophan (module M00023, complete in this genome)
(1) Chorismate => Anthranilate. Chorismate + Ammonia <=> Anthranilate + Pyruvate + H2O (R00985, EC 4.1.3.27). Catalysed by anthranilate synthase component I: trpE (HCG48_24540); anthranilate synthase component II: HCG48_08580. Alternatively: Chorismate + L-Glutamine <=> Anthranilate + Pyruvate + L-Glutamate (R00986, EC 4.1.3.27). Catalysed by anthranilate synthase component I: trpE; anthranilate synthase component II: HCG48_08580.
(2) Anthranilate => N-(5-Phospho-D-ribosyl)anthranilate. N-(5-Phospho-D-ribosyl)anthranilate + Diphosphate <=> Anthranilate + 5-Phospho-alpha-D-ribose 1-diphosphate (R01073, EC 2.4.2.18). Catalysed by anthranilate phosphoribosyltransferase: trpD (HCG48_12305).
(3) N-(5-Phospho-D-ribosyl)anthranilate <=> 1-(2-Carboxyphenylamino)-1-deoxy-D-ribulose 5-phosphate (R03509, EC 5.3.1.24). Catalysed by phosphoribosylanthranilate isomerase: HCG48_15905.
(4) 1-(2-Carboxyphenylamino)-1-deoxy-D-ribulose 5-phosphate => Indoleglycerol phosphate. 1-(2-Carboxyphenylamino)-1-deoxy-D-ribulose 5-phosphate <=> Indoleglycerol phosphate + CO2 + H2O (R03508, EC 4.1.1.48). Catalysed by indole-3-glycerol phosphate synthase: trpC (HCG48_15040).
(5) Indoleglycerol phosphate => L-Tryptophan. L-Serine + Indoleglycerol phosphate <=> L-Tryptophan + D-Glyceraldehyde 3-phosphate + H2O (R02722, EC 4.2.1.20). Catalysed by tryptophan synthase alpha chain: trpA (HCG48_17675); tryptophan synthase beta chain: trpB (HCG48_04705).

## Threonine biosynthesis, aspartate => homoserine => threonine (module M00018, complete in this genome)
(1) L-Aspartate => 4-Phospho-L-aspartate. Reaction R00480 (HCG48_09900), as in step 1 of module M00527.
(2) 4-Phospho-L-aspartate => L-Aspartate 4-semialdehyde. Reaction R02291 (HCG48_16795), as in step 2 of module M00527.
(3) L-Aspartate 4-semialdehyde => L-Homoserine. L-Homoserine + NAD+ <=> L-Aspartate 4-semialdehyde + NADH + H+ (R01773, EC 1.1.1.3). Catalysed by homoserine dehydrogenase: HCG48_21895. Alternatively: L-Homoserine + NADP+ <=> L-Aspartate 4-semialdehyde + NADPH + H+ (R01775, EC 1.1.1.3). Catalysed by homoserine dehydrogenase: HCG48_21895.
(4) L-Homoserine => O-Phospho-L-homoserine. ATP + L-Homoserine <=> ADP + O-Phospho-L-homoserine (R01771, EC 2.7.1.39). Catalysed by homoserine kinase: HCG48_15825.
(5) O-Phospho-L-homoserine => L-Threonine. O-Phospho-L-homoserine + H2O <=> L-Threonine + Orthophosphate (R01466, EC 4.2.3.1). Catalysed by threonine synthase: HCG48_19620.

## Ornithine biosynthesis, glutamate => ornithine (module M00028, complete in this genome)
(1) L-Glutamate => N-Acetyl-L-glutamate. Acetyl-CoA + L-Glutamate <=> CoA + N-Acetyl-L-glutamate (R00259, EC 2.3.1.1). Catalysed by amino-acid N-acetyltransferase: HCG48_16320; glutamate N-acetyltransferase / amino-acid N-acetyltransferase: argJ (HCG48_16205).
(2) N-Acetyl-L-glutamate => N-Acetyl-L-glutamate 5-phosphate. ATP + N-Acetyl-L-glutamate <=> ADP + N-Acetyl-L-glutamate 5-phosphate (R02649, EC 2.7.2.8). Catalysed by acetylglutamate kinase: argB (HCG48_10770).
(3) N-Acetyl-L-glutamate 5-phosphate => N-Acetyl-L-glutamate 5-semialdehyde. N-Acetyl-L-glutamate 5-semialdehyde + Orthophosphate + NADP+ <=> N-Acetyl-L-glutamate 5-phosphate + NADPH + H+ (R03443, EC 1.2.1.38). Catalysed by N-acetyl-gamma-glutamyl-phosphate reductase: HCG48_22090.
(4) N-Acetyl-L-glutamate 5-semialdehyde => N-Acetylornithine. N-Acetylornithine + 2-Oxoglutarate <=> N-Acetyl-L-glutamate 5-semialdehyde + L-Glutamate (R02283, EC 2.6.1.11). Catalysed by acetylornithine/N-succinyldiaminopimelate aminotransferase: HCG48_08975.
(5) N-Acetylornithine => L-Ornithine. N-Acetylornithine + L-Glutamate <=> L-Ornithine + N-Acetyl-L-glutamate (R02282, EC 2.3.1.35). Catalysed by glutamate N-acetyltransferase / amino-acid N-acetyltransferase: argJ.

## Pentose phosphate pathway, non-oxidative phase, fructose-6P => ribose-5P (module M00007, complete in this genome)
(1) D-Fructose 6-phosphate + D-Glyceraldehyde 3-phosphate <=> D-Erythrose 4-phosphate + D-Xylulose 5-phosphate (R01067, EC 2.2.1.1). Catalysed by transketolase: tkt (HCG48_00315).
(2) D-Erythrose 4-phosphate + D-Fructose 6-phosphate <=> Sedoheptulose 7-phosphate + D-Glyceraldehyde 3-phosphate. Sedoheptulose 7-phosphate + D-Glyceraldehyde 3-phosphate <=> D-Erythrose 4-phosphate + D-Fructose 6-phosphate (R08575, EC 2.2.1.2). Catalysed by transaldolase: tal (HCG48_18890), HCG48_23175.
(3) Sedoheptulose 7-phosphate + D-Glyceraldehyde 3-phosphate <=> D-Ribose 5-phosphate + D-Xylulose 5-phosphate (R01641, EC 2.2.1.1). Catalysed by transketolase: tkt.
(4) D-Xylulose 5-phosphate <=> D-Ribulose 5-phosphate. D-Ribulose 5-phosphate <=> D-Xylulose 5-phosphate (R01529, EC 5.1.3.1). Catalysed by ribulose-phosphate 3-epimerase: HCG48_21745.
(5) D-Ribulose 5-phosphate <=> D-Ribose 5-phosphate. D-Ribose 5-phosphate <=> D-Ribulose 5-phosphate (R01056, EC 5.3.1.6). Catalysed by ribose 5-phosphate isomerase A: rpiA (HCG48_07625).

## Citrate cycle, first carbon oxidation, oxaloacetate => 2-oxoglutarate (module M00010, complete in this genome)
(1) Oxaloacetate + Acetyl-CoA => Citrate. Citrate + CoA <=> Acetyl-CoA + H2O + Oxaloacetate (R00351, EC 2.3.3.1, 2.3.3.5). Catalysed by citrate synthase: HCG48_16600.
(2) Citrate => Isocitrate. Citrate <=> cis-Aconitate + H2O (R01325, EC 4.2.1.3). Catalysed by aconitate hydratase 2 / 2-methylisocitrate dehydratase: acnB (HCG48_03040). Then: Isocitrate <=> cis-Aconitate + H2O (R01900, EC 4.2.1.3). Catalysed by aconitate hydratase 2 / 2-methylisocitrate dehydratase: acnB. Alternatively: Citrate <=> Isocitrate (R01324, EC 4.2.1.3). Catalysed by aconitate hydratase 2 / 2-methylisocitrate dehydratase: acnB.
(3) Isocitrate => 2-Oxoglutarate. Isocitrate + NADP+ <=> Oxalosuccinate + NADPH + H+ (R01899, EC 1.1.1.42). Catalysed by isocitrate dehydrogenase: HCG48_14510. Then: Oxalosuccinate <=> 2-Oxoglutarate + CO2 (R00268, EC 1.1.1.42). Catalysed by isocitrate dehydrogenase: HCG48_14510. Alternatively: Isocitrate + NADP+ <=> 2-Oxoglutarate + CO2 + NADPH + H+ (R00267, EC 1.1.1.42). Catalysed by isocitrate dehydrogenase: HCG48_14510.

## Proline biosynthesis, glutamate => proline (module M00015, complete in this genome)
(1) L-Glutamate => L-Glutamyl 5-phosphate. ATP + L-Glutamate <=> ADP + L-Glutamyl 5-phosphate (R00239, EC 2.7.2.11). Catalysed by glutamate 5-kinase: proB (HCG48_10110).
(2) L-Glutamyl 5-phosphate => L-Glutamate 5-semialdehyde. L-Glutamate 5-semialdehyde + Orthophosphate + NADP+ <=> L-Glutamyl 5-phosphate + NADPH + H+ (R03313, EC 1.2.1.41). Catalysed by glutamate-5-semialdehyde dehydrogenase: HCG48_05780, HCG48_18500.
(3) L-Glutamate 5-semialdehyde => (S)-1-Pyrroline-5-carboxylate. L-Glutamate 5-semialdehyde <=> (S)-1-Pyrroline-5-carboxylate + H2O (R03314). Non-enzymatic.
(4) (S)-1-Pyrroline-5-carboxylate => L-Proline. L-Proline + NADP+ <=> (S)-1-Pyrroline-5-carboxylate + NADPH + H+ (R01251, EC 1.5.1.2). Catalysed by pyrroline-5-carboxylate reductase: proC (HCG48_02915).

## Arginine biosynthesis, ornithine => arginine (module M00844, complete in this genome)
(1) Carbamoyl phosphate + L-Ornithine => L-Citrulline. Carbamoyl phosphate + L-Ornithine <=> Orthophosphate + L-Citrulline (R01398, EC 2.1.3.3). Catalysed by ornithine carbamoyltransferase: argF (HCG48_04455).
(2) L-Citrulline + L-Aspartate => N-(L-Arginino)succinate. ATP + L-Citrulline + L-Aspartate <=> AMP + Diphosphate + N-(L-Arginino)succinate (R01954, EC 6.3.4.5). Catalysed by argininosuccinate synthase: HCG48_20775.
(3) N-(L-Arginino)succinate => L-Arginine + Fumarate. N-(L-Arginino)succinate <=> Fumarate + L-Arginine (R01086, EC 4.3.2.1). Catalysed by argininosuccinate lyase: argH (HCG48_20500).

## Cysteine biosynthesis, serine => cysteine (module M00021, complete in this genome)
(1) L-Serine => O-Acetyl-L-serine. L-Serine + Acetyl-CoA <=> O-Acetyl-L-serine + CoA (R00586, EC 2.3.1.30). Catalysed by serine O-acetyltransferase: cysE (HCG48_09660).
(2) O-Acetyl-L-serine + Hydrogen sulfide => L-Cysteine. O-Acetyl-L-serine + Hydrogen sulfide <=> L-Cysteine + Acetate (R00897, EC 2.5.1.47). Catalysed by cysteine synthase: cysK (HCG48_03190), cysK (HCG48_13665).

## Valine/isoleucine biosynthesis, pyruvate => valine / 2-oxobutanoate => isoleucine (module M00019, partly present)
(1) Pyruvate => (S)-2-Acetolactate. (S)-2-Acetolactate + CO2 <=> 2 Pyruvate (R00226, EC 2.2.1.6). Catalysed by acetolactate synthase I/II/III large subunit: ilvB (HCG48_10610), HCG48_12000; acetolactate synthase I/III small subunit: ilvN (HCG48_08260).
(2) (S)-2-Acetolactate <=> 3-Hydroxy-3-methyl-2-oxobutanoic acid (R05071, EC 1.1.1.86). Catalysed by ketol-acid reductoisomerase: ilvC (HCG48_07325).
(3) 3-Hydroxy-3-methyl-2-oxobutanoic acid => (R)-2,3-Dihydroxy-3-methylbutanoate. (R)-2,3-Dihydroxy-3-methylbutanoate + NADP+ <=> 3-Hydroxy-3-methyl-2-oxobutanoic acid + NADPH + H+ (R04440, EC 1.1.1.86). Catalysed by ketol-acid reductoisomerase: ilvC.
- Alternative to steps 2-3: (S)-2-Acetolactate => (R)-2,3-Dihydroxy-3-methylbutanoate. (R)-2,3-Dihydroxy-3-methylbutanoate + NADP+ <=> (S)-2-Acetolactate + NADPH + H+ (R04439, EC 1.1.1.86). Catalysed by ketol-acid reductoisomerase: ilvC.
(4) (R)-2,3-Dihydroxy-3-methylbutanoate => 3-Methyl-2-oxobutanoic acid. (R)-2,3-Dihydroxy-3-methylbutanoate <=> 3-Methyl-2-oxobutanoic acid + H2O (R04441, EC 4.2.1.9). Catalysed by dihydroxy-acid dehydratase: ilvD (HCG48_00070), ilvD (HCG48_11250).
(5) 3-Methyl-2-oxobutanoic acid <=> L-Valine. Reaction R01214. No gene is listed for this step.
(6) New starting compound: 2-Oxobutanoate => (S)-2-Aceto-2-hydroxybutanoate. Pyruvate + 2-Oxobutanoate <=> (S)-2-Aceto-2-hydroxybutanoate + CO2 (R08648, EC 2.2.1.6). Catalysed by acetolactate synthase I/II/III large subunit: ilvB, HCG48_12000; acetolactate synthase I/III small subunit: ilvN.
(7) (S)-2-Aceto-2-hydroxybutanoate <=> (R)-3-Hydroxy-3-methyl-2-oxopentanoate (R05069, EC 1.1.1.86). Catalysed by ketol-acid reductoisomerase: ilvC.
(8) (R)-3-Hydroxy-3-methyl-2-oxopentanoate => (R)-2,3-Dihydroxy-3-methylpentanoate. (R)-2,3-Dihydroxy-3-methylpentanoate + NADP+ <=> (R)-3-Hydroxy-3-methyl-2-oxopentanoate + NADPH + H+ (R05068, EC 1.1.1.86). Catalysed by ketol-acid reductoisomerase: ilvC.
(9) (R)-2,3-Dihydroxy-3-methylpentanoate => (S)-3-Methyl-2-oxopentanoic acid. (R)-2,3-Dihydroxy-3-methylpentanoate <=> (S)-3-Methyl-2-oxopentanoic acid + H2O (R05070, EC 4.2.1.9). Catalysed by dihydroxy-acid dehydratase: ilvD.
(10) (S)-3-Methyl-2-oxopentanoic acid <=> L-Isoleucine. Reaction R02199. No gene is listed for this step.

## Methionine biosynthesis, aspartate => homoserine => methionine (module M00017, partly present)
(1) L-Aspartate => 4-Phospho-L-aspartate. Reaction R00480 (HCG48_09900), as in step 1 of module M00527.
(2) 4-Phospho-L-aspartate => L-Aspartate 4-semialdehyde. Reaction R02291 (HCG48_16795), as in step 2 of module M00527.
(3) L-Aspartate 4-semialdehyde => L-Homoserine. Reaction R01773 (HCG48_21895), as in step 3 of module M00018. Alternatively: Reaction R01775 (HCG48_21895), as in step 3 of module M00018.
(4) L-Homoserine => O-Succinyl-L-homoserine. Succinyl-CoA + L-Homoserine <=> CoA + O-Succinyl-L-homoserine (R01777, EC 2.3.1.46). Catalysed by homoserine O-acetyltransferase/O-succinyltransferase: metX (HCG48_15835).
(5) O-Succinyl-L-homoserine => L-Cystathionine. Reaction R03260. No gene is listed for this step.
(6) From the product of step 3: L-Homoserine => O-Phospho-L-homoserine. Reaction R01771 (HCG48_15825), as in step 4 of module M00018.
(7) O-Phospho-L-homoserine => L-Cystathionine. Reaction R13363. No gene is listed for this step.
(8) L-Cystathionine => L-Homocysteine. Reaction R01286. No gene is listed for this step.
(9) L-Homocysteine => L-Methionine. 5-Methyltetrahydrofolate + L-Homocysteine <=> Tetrahydrofolate + L-Methionine (R00946, EC 2.1.1.13). Catalysed by 5-methyltetrahydrofolate--homocysteine methyltransferase: metH (HCG48_07060). Alternatively: 5-Methyltetrahydropteroyltri-L-glutamate + L-Homocysteine <=> Tetrahydropteroyltri-L-glutamate + L-Methionine (R04405, EC 2.1.1.14). Catalysed by 5-methyltetrahydropteroyltriglutamate--homocysteine methyltransferase: metE (HCG48_08760).

## Histidine biosynthesis, PRPP => histidine (module M00026, partly present)
(1) 5-Phospho-alpha-D-ribose 1-diphosphate => 1-(5-Phospho-D-ribosyl)-ATP. 1-(5-Phospho-D-ribosyl)-ATP + Diphosphate <=> ATP + 5-Phospho-alpha-D-ribose 1-diphosphate (R01071, EC 2.4.2.17). Catalysed by ATP phosphoribosyltransferase: HCG48_03780; ATP phosphoribosyltransferase regulatory subunit: HCG48_10650.
(2) 1-(5-Phospho-D-ribosyl)-ATP => Phosphoribosyl-AMP. 1-(5-Phospho-D-ribosyl)-ATP + H2O <=> Phosphoribosyl-AMP + Diphosphate (R04035, EC 3.6.1.31). Catalysed by phosphoribosyl-AMP cyclohydrolase / phosphoribosyl-ATP pyrophosphohydrolase: HCG48_16100.
(3) Phosphoribosyl-AMP => 5-(5-Phospho-D-ribosylaminoformimino)-1-(5-phosphoribosyl)-imidazole-4-carboxamide. Phosphoribosyl-AMP + H2O <=> 5-(5-Phospho-D-ribosylaminoformimino)-1-(5-phosphoribosyl)-imidazole-4-carboxamide (R04037, EC 3.5.4.19). Catalysed by phosphoribosyl-AMP cyclohydrolase / phosphoribosyl-ATP pyrophosphohydrolase: HCG48_16100.
(4) 5-(5-Phospho-D-ribosylaminoformimino)-1-(5-phosphoribosyl)-imidazole-4-carboxamide <=> N-(5'-Phospho-D-1'-ribulosylformimino)-5-amino-1-(5''-phospho-D-ribosyl)-4-imidazolecarboxamide (R04640, EC 5.3.1.16). Catalysed by phosphoribosylformimino-5-aminoimidazole carboxamide ribotide isomerase: hisA (HCG48_21585).
(5) N-(5'-Phospho-D-1'-ribulosylformimino)-5-amino-1-(5''-phospho-D-ribosyl)-4-imidazolecarboxamide => D-erythro-1-(Imidazol-4-yl)glycerol 3-phosphate. N-(5'-Phospho-D-1'-ribulosylformimino)-5-amino-1-(5''-phospho-D-ribosyl)-4-imidazolecarboxamide + L-Glutamine <=> D-erythro-1-(Imidazol-4-yl)glycerol 3-phosphate + 1-(5'-Phosphoribosyl)-5-amino-4-imidazolecarboxamide + L-Glutamate (R04558, EC 4.3.2.10). Catalysed by imidazole glycerol-phosphate synthase subunit HisF: hisF (HCG48_03620); imidazole glycerol-phosphate synthase subunit HisH: hisH (HCG48_06265).
(6) D-erythro-1-(Imidazol-4-yl)glycerol 3-phosphate => 3-(Imidazol-4-yl)-2-oxopropyl phosphate. D-erythro-1-(Imidazol-4-yl)glycerol 3-phosphate <=> 3-(Imidazol-4-yl)-2-oxopropyl phosphate + H2O (R03457, EC 4.2.1.19). Catalysed by imidazoleglycerol-phosphate dehydratase: hisB (HCG48_19810).
(7) 3-(Imidazol-4-yl)-2-oxopropyl phosphate => L-Histidinol phosphate. L-Histidinol phosphate + 2-Oxoglutarate <=> 3-(Imidazol-4-yl)-2-oxopropyl phosphate + L-Glutamate (R03243, EC 2.6.1.9). Catalysed by histidinol-phosphate aminotransferase: HCG48_24385.
(8) L-Histidinol phosphate => L-Histidinol. Reaction R03013. No gene is listed for this step.
(9) L-Histidinol => L-Histidinal. L-Histidinol + NAD+ <=> L-Histidinal + NADH + H+ (R03012, EC 1.1.1.23). Catalysed by histidinol dehydrogenase: hisD (HCG48_20195).
(10) L-Histidinal => L-Histidine. L-Histidinal + H2O + NAD+ <=> L-Histidine + NADH + H+ (R01163, EC 1.1.1.23). Catalysed by histidinol dehydrogenase: hisD.

## Shikimate pathway, phosphoenolpyruvate + erythrose-4P => chorismate (module M00022, partly present)
(1) Phosphoenolpyruvate + D-Erythrose 4-phosphate => 2-Dehydro-3-deoxy-D-arabino-heptonate 7-phosphate. Phosphoenolpyruvate + D-Erythrose 4-phosphate + H2O <=> 2-Dehydro-3-deoxy-D-arabino-heptonate 7-phosphate + Orthophosphate (R01826, EC 2.5.1.54). Catalysed by 3-deoxy-7-phosphoheptulonate synthase: aroF (HCG48_05570), aroF (HCG48_06775).
(2) 2-Dehydro-3-deoxy-D-arabino-heptonate 7-phosphate => 3-Dehydroquinate. 2-Dehydro-3-deoxy-D-arabino-heptonate 7-phosphate <=> 3-Dehydroquinate + Orthophosphate (R03083, EC 4.2.3.4). Catalysed by 3-dehydroquinate synthase: HCG48_00015.
(3) 3-Dehydroquinate => 3-Dehydroshikimate. 3-Dehydroquinate <=> 3-Dehydroshikimate + H2O (R03084, EC 4.2.1.10). Catalysed by 3-dehydroquinate dehydratase II: aroQ (HCG48_21015).
(4) 3-Dehydroshikimate => Shikimate. Reaction R02413. No gene is listed for this step.
(5) Shikimate => Shikimate 3-phosphate. ATP + Shikimate <=> ADP + Shikimate 3-phosphate (R02412, EC 2.7.1.71). Catalysed by shikimate kinase: HCG48_10765.
(6) Shikimate 3-phosphate => 5-O-(1-Carboxyvinyl)-3-phosphoshikimate. Phosphoenolpyruvate + Shikimate 3-phosphate <=> Orthophosphate + 5-O-(1-Carboxyvinyl)-3-phosphoshikimate (R03460, EC 2.5.1.19). Catalysed by 3-phosphoshikimate 1-carboxyvinyltransferase: aroA (HCG48_07200).
(7) 5-O-(1-Carboxyvinyl)-3-phosphoshikimate => Chorismate. 5-O-(1-Carboxyvinyl)-3-phosphoshikimate <=> Chorismate + Orthophosphate (R01714, EC 4.2.3.5). Catalysed by chorismate synthase: aroC (HCG48_15180).

## Phenylalanine biosynthesis, chorismate => phenylpyruvate => phenylalanine (module M00024, partly present)
(1) Chorismate <=> Prephenate (R01715, EC 5.4.99.5). Catalysed by chorismate mutase: aroH (HCG48_01495).
(2) Prephenate => Phenylpyruvate. Prephenate <=> Phenylpyruvate + H2O + CO2 (R01373, EC 4.2.1.51). Catalysed by prephenate dehydratase: pheA (HCG48_19915).
(3) Phenylpyruvate => L-Phenylalanine. L-Phenylalanine + 2-Oxoglutarate <=> Phenylpyruvate + L-Glutamate (R00694, EC 2.6.1.1, 2.6.1.9). Catalysed by aspartate aminotransferase: HCG48_08350; histidinol-phosphate aminotransferase: HCG48_24385.

## Isoleucine biosynthesis, pyruvate => 2-oxobutanoate (module M00535, partly present)
(1) Pyruvate => (R)-2-Methylmalate. Reaction R07399. No gene is listed for this step.
(2) (R)-2-Methylmalate => 2-Methylmaleate. (R)-2-Methylmalate <=> 2-Methylmaleate + H2O (R03896, EC 4.2.1.35). Catalysed by 3-isopropylmalate/(R)-2-methylmalate dehydratase large subunit: leuC (HCG48_21925); 3-isopropylmalate/(R)-2-methylmalate dehydratase small subunit: leuD (HCG48_21300).
(3) 2-Methylmaleate => D-erythro-3-Methylmalate. 2-Methylmaleate + H2O <=> D-erythro-3-Methylmalate (R03898, EC 4.2.1.35). Catalysed by 3-isopropylmalate/(R)-2-methylmalate dehydratase large subunit: leuC; 3-isopropylmalate/(R)-2-methylmalate dehydratase small subunit: leuD.
(4) D-erythro-3-Methylmalate => 2-Oxobutanoate. 2-Oxobutanoate + CO2 + NADH + H+ <=> D-erythro-3-Methylmalate + NAD+ (R00994, EC 1.1.1.85). Catalysed by 3-isopropylmalate dehydrogenase: leuB (HCG48_13890).

## Formaldehyde assimilation, ribulose monophosphate pathway (module M00345, partly present)
(1) D-Ribulose 5-phosphate + Formaldehyde <=> D-arabino-Hex-3-ulose 6-phosphate. Reaction R05338. No gene is listed for this step.
(2) D-arabino-Hex-3-ulose 6-phosphate <=> D-Fructose 6-phosphate. Reaction R05339. No gene is listed for this step.
(3) D-Fructose 6-phosphate <=> D-Fructose 1,6-bisphosphate. ATP + D-Fructose 6-phosphate <=> ADP + D-Fructose 1,6-bisphosphate (R00756, EC 2.7.1.11). Catalysed by 6-phosphofructokinase 1: HCG48_15665; ATP-dependent phosphofructokinase / diphosphate-dependent phosphofructokinase: HCG48_15675.
(4) D-Fructose 1,6-bisphosphate <=> D-Glyceraldehyde 3-phosphate. D-Fructose 1,6-bisphosphate <=> Glycerone phosphate + D-Glyceraldehyde 3-phosphate (R01068, EC 4.1.2.13). Catalysed by fructose-bisphosphate aldolase, class II: fba (HCG48_16940).

## Further reactions
- N-Succinyl-2-L-amino-6-oxoheptanedioate => N-Succinyl-LL-2,6-diaminoheptanedioate. N-Succinyl-LL-2,6-diaminoheptanedioate + 2-Oxoglutarate <=> N-Succinyl-2-L-amino-6-oxoheptanedioate + L-Glutamate (R04475, EC 2.6.1.17). Catalysed by acetylornithine/N-succinyldiaminopimelate aminotransferase: HCG48_08975.
- L-Threonine => 2-Oxobutanoate. L-Threonine <=> 2-Oxobutanoate + Ammonia (R00996, EC 4.3.1.19). Catalysed by threonine dehydratase: ilvA (HCG48_16300).
- L-Methionine => S-Adenosyl-L-methionine. Orthophosphate + Diphosphate + S-Adenosyl-L-methionine <=> ATP + L-Methionine + H2O (R00177, EC 2.5.1.6). Catalysed by S-adenosylmethionine synthetase: HCG48_02015.
- 3-Phospho-D-glycerate <=> 3-Phosphonooxypyruvate. 3-Phospho-D-glycerate + NAD+ <=> 3-Phosphonooxypyruvate + NADH + H+ (R01513, EC 1.1.1.95). Catalysed by D-3-phosphoglycerate dehydrogenase / 2-oxoglutarate reductase: HCG48_23050.
- 3-(4-Hydroxyphenyl)pyruvate => L-Tyrosine. L-Tyrosine + 2-Oxoglutarate <=> 3-(4-Hydroxyphenyl)pyruvate + L-Glutamate (R00734, EC 2.6.1.1, 2.6.1.9). Catalysed by aspartate aminotransferase: HCG48_08350; histidinol-phosphate aminotransferase: HCG48_24385.
- L-Arogenate => L-Phenylalanine. L-Arogenate <=> L-Phenylalanine + H2O + CO2 (R00691, EC 4.2.1.51). Catalysed by prephenate dehydratase: pheA.
- D-Ribose 5-phosphate => 5-Phospho-alpha-D-ribose 1-diphosphate. ATP + D-Ribose 5-phosphate <=> AMP + 5-Phospho-alpha-D-ribose 1-diphosphate (R01049, EC 2.7.6.1). Catalysed by ribose-phosphate pyrophosphokinase: HCG48_04160.
- L-Aspartate 4-semialdehyde => L-2,4-Diaminobutanoate. L-Glutamate + L-Aspartate 4-semialdehyde <=> 2-Oxoglutarate + L-2,4-Diaminobutanoate (R06977, EC 2.6.1.76). Catalysed by diaminobutyrate-2-oxoglutarate transaminase: HCG48_08090.
- 3-Methyl-2-oxobutanoic acid => alpha-Isopropylmalate. alpha-Isopropylmalate + CoA <=> Acetyl-CoA + 3-Methyl-2-oxobutanoic acid + H2O (R01213, EC 2.3.3.13). Catalysed by 2-isopropylmalate synthase: HCG48_00155, HCG48_08480, cimA (HCG48_18420).
- alpha-Isopropylmalate => (2R,3S)-3-Isopropylmalate. (2R,3S)-3-Isopropylmalate <=> alpha-Isopropylmalate (R10170, EC 4.2.1.33). Catalysed by 3-isopropylmalate/(R)-2-methylmalate dehydratase large subunit: leuC; 3-isopropylmalate/(R)-2-methylmalate dehydratase small subunit: leuD.
- (2R,3S)-3-Isopropylmalate => 4-Methyl-2-oxopentanoate. (2R,3S)-3-Isopropylmalate + NAD+ <=> 4-Methyl-2-oxopentanoate + CO2 + NADH + H+ (R10052, EC 1.1.1.85). Catalysed by 3-isopropylmalate dehydrogenase: leuB.
- L-Aspartate <=> Oxaloacetate. L-Aspartate + 2-Oxoglutarate <=> Oxaloacetate + L-Glutamate (R00355, EC 2.6.1.1). Catalysed by aspartate aminotransferase: HCG48_08350.
- L-Aspartate => L-Asparagine. ATP + L-Aspartate + L-Glutamine + H2O <=> AMP + Diphosphate + L-Asparagine + L-Glutamate (R00578, EC 6.3.5.4). Catalysed by asparagine synthase (glutamine-hydrolysing): asnB (HCG48_01225), HCG48_16525.
- L-Glutamate => L-Glutamine. ATP + L-Glutamate + Ammonia <=> ADP + Orthophosphate + L-Glutamine (R00253, EC 6.3.1.2). Catalysed by glutamine synthetase: glnA (HCG48_15870).
- Glycine <=> L-Serine. 5,10-Methylenetetrahydrofolate + Glycine + H2O <=> Tetrahydrofolate + L-Serine (R00945, EC 2.1.2.1). Catalysed by glycine hydroxymethyltransferase: HCG48_20990.
- L-Serine => Pyruvate. L-Serine <=> Pyruvate + Ammonia (R00220, EC 4.3.1.19). Catalysed by threonine dehydratase: ilvA.
- (S)-1-Pyrroline-5-carboxylate => L-Proline. L-Proline + NAD+ <=> (S)-1-Pyrroline-5-carboxylate + NADH + H+ (R01248, EC 1.5.1.2). Catalysed by pyrroline-5-carboxylate reductase: proC.
- O-Phospho-L-serine => L-Cysteine. O-Phospho-L-serine + Hydrogen sulfide <=> L-Cysteine + Orthophosphate (R07274, EC 2.5.1.47). Catalysed by cysteine synthase: cysK.
- L-Histidinol => L-Histidine. L-Histidinol + 2 NAD+ + H2O <=> L-Histidine + 2 NADH + 2 H+ (R01158, EC 1.1.1.23). Catalysed by histidinol dehydrogenase: hisD.

## Modules complete in this genome
- Lysine biosynthesis, DAP aminotransferase pathway, aspartate => lysine (M00527)
- Cysteine biosynthesis, serine => cysteine (M00021)
- Tryptophan biosynthesis, chorismate => tryptophan (M00023)
- Ornithine biosynthesis, glutamate => ornithine (M00028)
- Citrate cycle, first carbon oxidation, oxaloacetate => 2-oxoglutarate (M00010)
- Glycolysis, core module involving three-carbon compounds (M00002)
- PRPP biosynthesis, ribose-5P => PRPP (M00005)
- Pentose phosphate pathway, non-oxidative phase, fructose-6P => ribose-5P (M00007)
- Proline biosynthesis, glutamate => proline (M00015)
- Threonine biosynthesis, aspartate => homoserine => threonine (M00018)
- Leucine biosynthesis, 2-oxoisovalerate => 2-oxoisocaproate (M00432)
- Arginine biosynthesis, ornithine => arginine (M00844)
